Citrate cycle (TCA cycle) in Helicobacter pylori (strain Gambia94/24)
Subsystem of Path2Models BMID000000142061, a genome-scale metabolic model of Helicobacter pylori (strain Gambia94/24). It holds 18 reactions and 15 genes.
The model assigns no subsystems; reactions are grouped by the KEGG pathway of their KEGG reaction, so a group may be only a fragment of its pathway. Arrows are two-way because the pipeline did not curate directions.

reaction | equation | compartment | EC | gene rule | PMID
oxalosuccinate carboxy-lyase (2-oxoglutarate-forming) | H(+) + oxalatosuccinate(3-) <-> CO(2) + 2-oxoglutarate | intracellular | 1.1.1.41, 1.1.1.42, 4.1.1.- | HPGAM_00130 | -
2-oxoglutarate:ferredoxin oxidoreductase (decarboxylating) | 2 H(+) + CO(2) + 2 reduced ferredoxin + succinyl-CoA(5-) <-> CoA + 2 oxidized ferredoxin + 2-oxoglutarate | intracellular | 1.2.7.3 | HPGAM_03030 or HPGAM_03035 or HPGAM_03040 or HPGAM_03045 | -
Isocitrate:NAD+ oxidoreductase (decarboxylating) | NAD(+) + isocitrate(3-) <-> NADH(2-) + CO(2) + 2-oxoglutarate | intracellular | 1.1.1.286, 1.1.1.41 | HPGAM_00130 | -
R00621 | 2 H(+) + 2-oxoglutarate + Thiamine diphosphate <-> CO(2) + 3-Carboxy-1-hydroxypropyl-ThPP | intracellular | 1.2.4.2 | HPGAM_03030 or HPGAM_03035 or HPGAM_03040 or HPGAM_03045 | -
R03316 | [Dihydrolipoyllysine-residue succinyltransferase] S-succinyldihydrolipoyllysine + Thiamine diphosphate <-> 3-Carboxy-1-hydroxypropyl-ThPP + Enzyme N6-(lipoyl)lysine | intracellular | 1.2.4.2 | HPGAM_03030 or HPGAM_03035 or HPGAM_03040 or HPGAM_03045 | -
enzyme N6-(dihydrolipoyl)lysine:NAD+ oxidoreductase | H(+) + NADH(2-) + Enzyme N6-(lipoyl)lysine <-> dihydrolipoylprotein + NAD(+) | intracellular | 1.8.1.4 | HPGAM_03030 or HPGAM_03035 or HPGAM_03040 or HPGAM_03045 or HPGAM_05710 or HPGAM_05715 or HPGAM_05720 or HPGAM_05725 | -
succinyl-CoA:enzyme N6-(dihydrolipoyl)lysine S-succinyltransferase | dihydrolipoylprotein + succinyl-CoA(5-) <-> CoA + [Dihydrolipoyllysine-residue succinyltransferase] S-succinyldihydrolipoyllysine | intracellular | 2.3.1.61 | HPGAM_03030 or HPGAM_03035 or HPGAM_03040 or HPGAM_03045 | -
acetyl-CoA:enzyme N6-(dihydrolipoyl)lysine S-acetyltransferase | dihydrolipoylprotein + acetyl-CoA(4-) <-> CoA + [Dihydrolipoyllysine-residue acetyltransferase] S-acetyldihydrolipoyllysine | intracellular | 2.3.1.12 | HPGAM_05710 or HPGAM_05715 or HPGAM_05720 or HPGAM_05725 | -
R03270 | H(+) + [Dihydrolipoyllysine-residue acetyltransferase] S-acetyldihydrolipoyllysine + Thiamine diphosphate <-> 2-Hydroxyethyl-ThPP + Enzyme N6-(lipoyl)lysine | intracellular | 1.2.4.1 | HPGAM_05710 or HPGAM_05715 or HPGAM_05720 or HPGAM_05725 | -
pyruvate:thiamin diphosphate acetaldehydetransferase (decarboxylating) | H(+) + H(+) + pyruvate + Thiamine diphosphate <-> CO(2) + 2-Hydroxyethyl-ThPP | intracellular | 1.2.4.1, 2.2.1.6, 4.1.1.1 | HPGAM_05710 or HPGAM_05715 or HPGAM_05720 or HPGAM_05725 | -
pyruvate:ferredoxin 2-oxidoreductase (CoA-acetylating) | H(+) + CO(2) + reduced ferredoxin + acetyl-CoA(4-) <-> CoA + oxidized ferredoxin + pyruvate | intracellular | 1.2.7.-, 1.2.7.1 | HPGAM_05710 or HPGAM_05715 or HPGAM_05720 or HPGAM_05725 | -
Isocitrate:NADP+ oxidoreductase | H(+) + oxalatosuccinate(3-) + NADPH <-> NADP(+) + isocitrate(3-) | intracellular | 1.1.1.42 | HPGAM_00130 | -
isocitrate hydro-lyase (cis-aconitate-forming) | H2O + cis-aconitate(3-) <-> isocitrate(3-) | intracellular | 4.2.1.3 | HPGAM_04020 | -
citrate hydro-lyase (cis-aconitate-forming) | H2O + cis-aconitate(3-) <-> citrate | intracellular | 4.2.1.3, 4.2.1.4 | HPGAM_04020 | -
acetyl-CoA:oxaloacetate C-acetyltransferase (thioester-hydrolysing) | H2O + acetyl-CoA(4-) + oxaloacetate <-> H(+) + CoA + citrate | intracellular | 2.3.3.1, 2.3.3.3, 4.1.3.7 | HPGAM_00125 | -
acetyl-CoA:oxaloacetate C-acetyltransferase [(pro-S)-carboxymethyl-forming, ADP-phosphorylating] | CoA + citrate + ATP <-> acetyl-CoA(4-) + oxaloacetate + ADP + phosphate | intracellular | 2.3.3.8, 4.1.3.6 | HPGAM_00125 | -
Succinate:ubiquinone oxidoreductase | succinate(2-) + Ubiquinone <-> Ubiquinol + fumarate(2-) | intracellular | 1.3.5.1 | HPGAM_00975 or HPGAM_00980 or HPGAM_00985 | -
(S)-malate hydro-lyase (fumarate-forming) | H2O + fumarate(2-) <-> (S)-malate | intracellular | 4.2.1.2 | HPGAM_06845 | -